1196169.3 (emmamglass/PATHGENN): Phenylalanine metabolism
Organism: Listeria monocytogenes serotype 1/2a str. 10-0933
11 reactions and 21 genes.
The model file names no subsystems; reactions are grouped by the subsystem or pathway that their identifiers have in BiGG, VMH, KEGG or MetaCyc, so a group may be only a fragment of its pathway.
Identifiers like alf:CFBP5473_01415 are KEGG genes, often of other species, which seem to stand in for this genome's matching genes.

- Hippurate + H2O ⇌ Glycine + Benzoate in the cytosol. N-Benzoylglycine amidohydrolase (EC 3.5.1.32), encoded by alf:CFBP5473_01415 or pao:Pat9b_5808.
- (3S)-3-Hydroxyadipyl-CoA ⇌ 5-Carboxy-2-pentenoyl-CoA + H2O in the cytosol. 2,3-Dehydroadipyl-Coa Hydratase (EC 4.2.1.17), encoded by dex:HWD60_13890.
- NAD + CoA + Acetaldehyde ⇌ NADH + Acetyl-CoA + H+ in the cytosol. Acetaldehyde Dehydrogenase (Acetylating) (EC 1.2.1.10), encoded by lmt:LMRG_01332 or lmn:LM5578_1252.
- 2-Phenylacetamide + H2O + H+ ⇌ PACT + NH3 in the cytosol. 2-phenylacetamide amidohydrolase (EC 3.5.1.4), encoded by lmt:LMRG_02147 or fbt:D770_25305 or lagg:B0E33_10030 or lmos:LMOSLCC7179_0825 or vei:Veis_0353.
- ATP + CoA + PACT → Phenylacetyl-CoA + PPi + AMP + 2 H+ in the cytosol. Phenylacetate-Coa Ligase (EC 6.2.1.30), encoded by dba:Dbac_1405 or dalk:DSCA_28400.
- 2 Chinone + H2O + Phenylacetyl-CoA ⇌ Phenylglyoxylyl-CoA + 2 Quinol in the cytosol. phenylacetyl-CoA:quinone oxidoreductase (EC 1.17.5.1), encoded by aza:AZKH_2905.
- H2O + Phenylglyoxylyl-CoA → Benzoylformate + CoA + H+ in the cytosol. phenylglyoxylyl-CoA hydrolase (EC 3.1.2.25), encoded by aza:AZKH_2905.
- Caffeoyl-CoA + S-Adenosyl-L-methionine ⇌ Feruloyl-CoA + S-Adenosyl-homocysteine + H+ in the cytosol. Caffeoyl-CoA O-methyltransferase (EC 2.1.1.104), encoded by bce:BC4378.
- (E)-Cinnamate + NADH + H+ ⇌ Phenylpropanoate + NAD in the cytosol. Phenylpropanoate:NAD+ delta2-oxidoreductase (EC 1.3.1.31), encoded by amo:Anamo_0184 or tep:TepRe1_1798.
- D-Phenylalanine + 2-Oxoglutarate ⇌ Phenylpyruvate + D-Glutamate in the cytosol. D-Phenylalanine:2-oxoglutarate aminotransferase (EC 2.6.1.21), encoded by lmn:LM5578_1766.
- L-Glutamate + Phenylpyruvate ⇌ L-Phenylalanine + 2-Oxoglutarate in the cytosol. Phenylalanine Transaminase (EC 2.6.1.1, 2.6.1.5, 2.6.1.57), encoded by pfu:PF0522 or lmn:LM5578_2126 or mdv:C5Q96_00430 or lmn:LM5578_2098.

Genes: alf:CFBP5473_01415, pao:Pat9b_5808, lmn:LM5578_1766, pfu:PF0522, lmn:LM5578_2126, mdv:C5Q96_00430, lmn:LM5578_2098, dex:HWD60_13890, lmt:LMRG_01332, lmn:LM5578_1252, lmt:LMRG_02147, fbt:D770_25305, lagg:B0E33_10030, lmos:LMOSLCC7179_0825, vei:Veis_0353, bce:BC4378, dba:Dbac_1405, dalk:DSCA_28400, amo:Anamo_0184, tep:TepRe1_1798, aza:AZKH_2905